Diel_Model_AraGEM (LucianaMartins26/DielModels): genome-scale metabolic model of Arabidopsis thaliana
File Diel_Model_AraGEM.xml in the GitHub repository LucianaMartins26/DielModels.
This model is hosted on BioModels Database and identified by: MODEL1507180028.
To cite BioModels Database, please use: BioModels Database: An enhanced, curated and annotated resource for published quantitative kinetic models.
To the extent possible under law, all copyright and related or neighbouring rights to this encoded model have been dedicated to the public domain worldwide. Please refer to CC0 Public Domain Dedication for more information.

The model has 3259 reactions, 3494 metabolites and 1404 genes. Metabolites by compartment: cytosol Day 1476, cytosol Night 1468, plastid Day 105, plastid Night 105, peroxisome Day 58, peroxisome Night 58, mitochondrion Day 53, mitochondrion Night 53, biomass Day 38, biomass Night 38, storage Pool 28, vacuole Day 5, vacuole Night 5, accumulation Day 1, external Day 1, accumulation Night 1, external Night 1.
The model file names no subsystems; reactions are grouped by the subsystem or pathway that their identifiers have in BiGG, VMH, KEGG or MetaCyc, so a group may be only a fragment of its pathway.

Subsystems (reactions, genes):
- Reactions with no subsystem: 2917, 1378
- Transport: 298, 22
- Exchange and demand reactions: 44, 0

Biomass reaction Total Biomass Reaction: 0.04 4-Coumaryl alcohol_biomass Day [biomass Day] + 0.0029 ATP_biomass Day [biomass Day] + 30 ATP_c Day [cytosol Day] + 0.0033 CTP_biomass Day [biomass Day] + 0.305 Cellulose_biomass Day [biomass Day] + 0.048 Coniferyl alcohol_biomass Day [biomass Day] + 0.282 D-Xylose_biomass Day [biomass Day] + 0.0039 GTP_biomass Day [biomass Day] + 0.053 Glucose_biomass Day [biomass Day] + 0.14 Glycine_biomass Day [biomass Day] + 0.026 Hexadecanoic acid_biomass Day [biomass Day] + 0.107 L-Alanine_biomass Day [biomass Day] + 0.39 L-Asparagine_biomass Day [biomass Day] + 0.162 L-Aspartate_biomass Day [biomass Day] + 0.024 L-Cysteine_biomass Day [biomass Day] + 0.39 L-Glutamate_biomass Day [biomass Day] + 0.35 L-Glutamine_biomass Day [biomass Day] + 0.06 L-Isoleucine_biomass Day [biomass Day] + 0.14 L-Leucine_biomass Day [biomass Day] + 0.001 L-Lysine_biomass Day [biomass Day] + 0.002 L-Methionine_biomass Day [biomass Day] + 0.08 L-Phenylalanine_biomass Day [biomass Day] + 0.01 L-Proline_biomass Day [biomass Day] + 0.21 L-Serine_biomass Day [biomass Day] + 0.086 L-Threonine_biomass Day [biomass Day] + 0.04 L-Tryptophan_biomass Day [biomass Day] + 0.03 L-Tyrosine_biomass Day [biomass Day] + 0.1 L-Valine_biomass Day [biomass Day] + 0.056 Sinapyl alcohol_biomass Day [biomass Day] + 0.265 Starch_biomass Day [biomass Day] + 0.096 Sucrose_biomass Day [biomass Day] + 0.0029 UTP_biomass Day [biomass Day] + 0.053 beta-D-Fructose_biomass Day [biomass Day] + 0.0027 dATP_biomass Day [biomass Day] + 0.0019 dCTP_biomass Day [biomass Day] + 0.0017 dGTP_biomass Day [biomass Day] + 0.0028 dTTP_biomass Day [biomass Day] + 0.04 4-Coumaryl alcohol_biomass Night [biomass Night] + 0.0029 ATP_biomass Night [biomass Night] + 30 ATP_c Night [cytosol Night] + 0.0033 CTP_biomass Night [biomass Night] + 0.305 Cellulose_biomass Night [biomass Night] + 0.048 Coniferyl alcohol_biomass Night [biomass Night] + 0.282 D-Xylose_biomass Night [biomass Night] + 0.0039 GTP_biomass Night [biomass Night] + 0.053 Glucose_biomass Night [biomass Night] + 0.14 Glycine_biomass Night [biomass Night] + 0.026 Hexadecanoic acid_biomass Night [biomass Night] + 0.107 L-Alanine_biomass Night [biomass Night] + 0.39 L-Asparagine_biomass Night [biomass Night] + 0.162 L-Aspartate_biomass Night [biomass Night] + 0.024 L-Cysteine_biomass Night [biomass Night] + 0.39 L-Glutamate_biomass Night [biomass Night] + 0.35 L-Glutamine_biomass Night [biomass Night] + 0.06 L-Isoleucine_biomass Night [biomass Night] + 0.14 L-Leucine_biomass Night [biomass Night] + 0.001 L-Lysine_biomass Night [biomass Night] + 0.002 L-Methionine_biomass Night [biomass Night] + 0.08 L-Phenylalanine_biomass Night [biomass Night] + 0.01 L-Proline_biomass Night [biomass Night] + 0.21 L-Serine_biomass Night [biomass Night] + 0.086 L-Threonine_biomass Night [biomass Night] + 0.04 L-Tryptophan_biomass Night [biomass Night] + 0.03 L-Tyrosine_biomass Night [biomass Night] + 0.1 L-Valine_biomass Night [biomass Night] + 0.056 Sinapyl alcohol_biomass Night [biomass Night] + 0.265 Starch_biomass Night [biomass Night] + 0.096 Sucrose_biomass Night [biomass Night] + 0.0029 UTP_biomass Night [biomass Night] + 0.053 beta-D-Fructose_biomass Night [biomass Night] + 0.0027 dATP_biomass Night [biomass Night] + 0.0019 dCTP_biomass Night [biomass Night] + 0.0017 dGTP_biomass Night [biomass Night] + 0.0028 dTTP_biomass Night [biomass Night] => 30 ADP_c Day [cytosol Day] + 30 Orthophosphate_c Day [cytosol Day] + 30 ADP_c Night [cytosol Night] + 30 Orthophosphate_c Night [cytosol Night]